AGORA2 Streptococcus agalactiae MRI Z1 212: Pyruvate metabolism
Organism: Streptococcus agalactiae MRI Z1 212
23 reactions and 38 genes.

1. aldehyde dehydrogenase (aminoacetaldehyde, nad[c]) (AACGLYDH), EC 1.2.1.3
   Aminoacetaldehyde + H2O + NAD+ ⇌ Glycine + 2 H+ + NADH  (cytosol)
   Genes: WP_000323650.1

2. acetate kinase (ACKr), EC 2.7.2.1
   Acetate + ATP ⇌ Acetyl phosphate + ADP  (cytosol)
   Genes: SAG0160_RS120970 or WP_000047534.1

3. phosphotransacetylase (PTAr), EC 2.3.1.8
   Acetyl-CoA + phosphate ⇌ Acetyl phosphate + CoA  (cytosol)
   Genes: SAG0160_RS116130 or WP_032455382.1

4. acetoin dehydrogenase (ACTD), EC 1.1.1.5
   (R)-Acetoin + NAD+ → Diacetyl + H+ + NADH  (cytosol)
   Genes: SAG0160_RS111935

5. (R)-Acetoin racemase (ACTNR)
   (R)-Acetoin ⇌ (S)-Acetoin  (cytosol)
   Genes: SAG0160_RS112700 or WP_000106178.1 or SAG0160_RS112900

6. alcohol dehydrogenase (glycerol) (ALCD19), EC 1.1.1.1
   D-Glyceraldehyde + H+ + NADH ⇌ Glycerol + NAD+  (cytosol)
   Genes: QOR44_RS07990 [WP_001200719.1] or SAG0160_RS120390 or SAG0160_RS120385

7. S lactate acetaldehyde lyase formate forming (LACL)
   L-lactate → Acetaldehyde + Formate  (cytosol)
   Genes: SAG0160_RS111545

8. acetaldehyde dehydrogenase (acetylating) (ACALD), EC 1.2.1.10
   Acetaldehyde + CoA + NAD+ ⇌ Acetyl-CoA + H+ + NADH  (cytosol)
   Genes: SAG0160_RS120390

9. Acetyl-CoA:carbon-dioxide ligase (ADP-forming) (ACCOACL), EC 6.4.1.2
   Acetyl-CoA + Carboxybiotin-carboxyl-carrier protein → Holocarboxylase (biotin covalent bound to Lys residue of apoC) + Malonyl-CoA  (cytosol)
   Genes: SAG0160_RS118910 and SAG0160_RS118905

10. L-Lactate dehydrogenase, irreversible (L_LACD)
   2 Ferricytochrome c + L-lactate → 2 Ferrocytochrome C + 2 H+ + Pyruvate  (cytosol)
   Genes: SAG0160_RS116835 or SAG0160_RS111260 or WP_000197060.1 or QOR44_RS04470 [WP_000127487.1]

11. 2-aceto-2-hydroxybutanoate synthase (ACHBS), EC 2.2.1.6
   2-Oxobutanoate + H+ + Pyruvate → (S)-2-Aceto-2-hydroxybutanoate + CO2  (cytosol)
   Genes: alsS [WP_000140344.1]

12. D-Lactate Dehydrogenase (LDH_D), EC 1.1.1.28
   D-lactate + NAD+ ⇌ H+ + NADH + Pyruvate  (cytosol)
   Genes: SAG0160_RS118065 or SAG0160_RS118065

13. pyruvate formate lyase (PFL), EC 2.3.1.54
   CoA + Pyruvate → Acetyl-CoA + Formate  (cytosol)
   Genes: (SAG0160_RS115620 or SAG0160_RS113015) or (SAG0160_RS114460 or SAG0160_RS115590)

14. L-Lactate dehydrogenase (ubiquinone) (L_LACD2), EC 1.1.2.3
   L-lactate + Ubiquinone-8 → Pyruvate + Ubiquinol-8  (cytosol)
   Genes: SAG0160_RS111260 or WP_000197060.1 or QOR44_RS04470 [WP_000127487.1] or SAG0160_RS116835

15. L-Lactate dehydrogenase (menaquinone) (L_LACD3), EC 1.1.2.3
   L-lactate + Menaquinone 8 → Menaquinol 8 + Pyruvate  (cytosol)
   Genes: WP_000197060.1 or QOR44_RS04470 [WP_000127487.1] or SAG0160_RS111260 or SAG0160_RS116835

16. Malic Enzyme (NADP) (ME2), EC 1.1.1.40
   L-malate + NADP+ → CO2 + NADPH + Pyruvate  (cytosol)
   Genes: SAG0160_RS119895

17. phosphoenolpyruvate carboxylase, reversible (PPCr), EC 4.1.1.31
   H+ + Oxaloacetate + phosphate ⇌ CO2 + H2O + Phosphoenolpyruvate  (cytosol)
   Genes: WP_000019267.1 or SAG0160_RS117670

18. Dihydroxyacetone phosphotransferase (DHAPT), EC 2.7.1.121
   glycerone + Phosphoenolpyruvate → Dihydroxyacetone phosphate + Pyruvate  (cytosol)
   Genes: SAG0160_RS113350 or SAG0160_RS113350 or SAG0160_RS113355 or SAG0160_RS113360

19. Pyrophosphate:acetate phosphotransferase (PPIACPT)
   Acetate + Diphosphate → Acetyl phosphate + phosphate  (cytosol)
   Genes: WP_001074358.1 or SAG0160_RS115690 or arcC [WP_000237847.1] or SAG0160_RS119110

20. D-Lactate dehydrogenase irreversible (D_LACD), EC 1.1.2.4, 1.1.2.5
   2 Ferricytochrome c + D-lactate → 2 Ferrocytochrome C + 2 H+ + Pyruvate  (cytosol)
   Genes: SAG0160_RS118065

21. Hydroxyacylglutathione Hydrolase (GLYOX), EC 3.1.2.6
   H2O + (R)-S-lactoylglutathionate(1-) → Reduced glutathione + H+ + D-lactate  (cytosol)
   Genes: SAG0160_RS111940

22. Lactoylglutathione Lyase (LGTHL), EC 4.4.1.5
   Reduced glutathione + methylglyoxal → (R)-S-lactoylglutathionate(1-)  (cytosol)
   Genes: SAG0160_RS114090 or gloA [WP_001116199.1]

23. D-lactate dehydrogenase (LDH_D2), EC 1.1.2.4
   D-lactate + Ubiquinone-8 → Pyruvate + Ubiquinol-8  (cytosol)
   Genes: SAG0160_RS118065

Genes: WP_000323650.1, SAG0160_RS120390, SAG0160_RS118910, SAG0160_RS118905, alsS, SAG0160_RS120970, WP_000047534.1, SAG0160_RS111935, SAG0160_RS112700, WP_000106178.1, SAG0160_RS112900, QOR44_RS07990, SAG0160_RS120385, SAG0160_RS113350, SAG0160_RS113355, SAG0160_RS113360, SAG0160_RS118065, SAG0160_RS111940, SAG0160_RS111545, SAG0160_RS114090, gloA, SAG0160_RS116835, SAG0160_RS111260, WP_000197060.1, QOR44_RS04470, SAG0160_RS119895, SAG0160_RS115620, SAG0160_RS113015, SAG0160_RS114460, SAG0160_RS115590, WP_000019267.1, SAG0160_RS117670, WP_001074358.1, SAG0160_RS115690, arcC, SAG0160_RS119110, SAG0160_RS116130, WP_032455382.1